Beta-alanine metabolism in uncultured Clostridium sp ERR1022385
Subsystem of AGORA2 uncultured Clostridium sp ERR1022385, a genome-scale metabolic model of uncultured Clostridium sp ERR1022385, version 2.01. It holds 3 reactions and 2 genes.

- 4-Aminobutanal + Water + Nicotinamide adenine dinucleotide => 4-Aminobutanoate + 2 proton + Nicotinamide adenine dinucleotide - reduced in the cytosol. Aminobutyraldehyde Dehydrogenase (EC 1.2.1.-, 1.2.1.19, 1.2.1.3), encoded by uncultured_Clostridium_sp_ERR1022385.RAST.CDS.2561 or uncultured_Clostridium_sp_ERR1022385.RAST.CDS.2855.
- 4-Aminobutanal + Water + Nicotinamide adenine dinucleotide phosphate <=> 4-Aminobutanoate + 2 proton + Nicotinamide adenine dinucleotide phosphate - reduced in the cytosol. 4-Aminobutyraldehyde:nad[c]+ oxidoreductase (EC 1.2.1.3), encoded by uncultured_Clostridium_sp_ERR1022385.RAST.CDS.2855 or uncultured_Clostridium_sp_ERR1022385.RAST.CDS.2561.
- beta-Aminopropion aldehyde + Water + Nicotinamide adenine dinucleotide => beta-alanine + 2 proton + Nicotinamide adenine dinucleotide - reduced in the cytosol. Beta-Aminopropion Aldehyde:NAD+ Oxidoreductase, encoded by uncultured_Clostridium_sp_ERR1022385.RAST.CDS.2561 or uncultured_Clostridium_sp_ERR1022385.RAST.CDS.2855.

Genes: uncultured_Clostridium_sp_ERR1022385.RAST.CDS.2561, uncultured_Clostridium_sp_ERR1022385.RAST.CDS.2855